Isoquinoline alkaloid biosynthesis in Synechococcus sp. (strain WH8102)
Subsystem of Path2Models BMID000000142026, a genome-scale metabolic model of Synechococcus sp. (strain WH8102). It holds 2 reactions and 2 genes.
The model assigns no subsystems; reactions are grouped by the KEGG pathway of their KEGG reaction, so a group may be only a fragment of its pathway. Arrows are two-way because the pipeline did not curate directions.

1. L-tyrosine:2-oxoglutarate aminotransferase (MNXR32524_i), EC 2.6.1.1, 2.6.1.5, 2.6.1.57, 2.6.1.9
   2-oxoglutarate + L-tyrosine zwitterion <=> 3-(4-hydroxyphenyl)pyruvate + L-glutamate  (intracellular)
   Genes: SYNW1171 or SYNW2318
   KEGG R00734

2. L-Tyrosine:oxygen oxidoreductase (deaminating) (MNXR14134_i), EC 1.4.3.2
   H(+) + H2O + dioxygen + L-tyrosine zwitterion <=> H(+) + NH4(+) + 3-(4-hydroxyphenyl)pyruvate + hydrogen peroxide  (intracellular)
   Genes: SYNW1171 or SYNW2318
   KEGG R00729

Genes: SYNW1171, SYNW2318